AAA027D23 (celawson87/reverseEcology): Purine metabolism
Organism: an organism or community that the file does not name
29 reactions and 17 genes.
The model file names no subsystems; reactions are grouped by the subsystem or pathway that their identifiers have in BiGG, VMH, KEGG or MetaCyc, so a group may be only a fragment of its pathway.

1. Xanthosine:orthophosphate ribosyltransferase, EC 2.4.2.-, 2.4.2.1
   Phosphate + H+ + Xanthosine ⇌ XAN + Ribose 1-phosphate  (cytosol)
   Genes: AAA027D23_CDS_695

2. Xanthosine ribohydrolase, EC 3.2.2.1, 3.2.2.8
   H2O + Xanthosine ⇌ D-Ribose + XAN  (cytosol)
   Genes: AAA027D23_CDS_169

3. Adenosine ribohydrolase, EC 3.2.2.1, 3.2.2.7, 3.2.2.8
   H2O + Adenosine ⇌ D-Ribose + Adenine  (cytosol)
   Genes: AAA027D23_CDS_169

4. Inosine ribohydrolase, EC 3.2.2.1, 3.2.2.2, 3.2.2.8
   H2O + Inosine ⇌ D-Ribose + HYXN  (cytosol)
   Genes: AAA027D23_CDS_169

5. Guanosine ribohydrolase, EC 3.2.2.1, 3.2.2.8
   H2O + Guanosine ⇌ D-Ribose + Guanine  (cytosol)
   Genes: AAA027D23_CDS_169

6. Deoxyguanosine:orthophosphate ribosyltransferase, EC 2.4.2.1, 2.4.2.4
   Phosphate + H+ + Deoxyguanosine ⇌ Guanine + deoxyribose-1-phosphate  (cytosol)
   Genes: AAA027D23_CDS_695

7. GMP:pyrophosphate phosphoribosyltransferase, EC 2.4.2.22, 2.4.2.7, 2.4.2.8
   PRPP + Guanine → PPi + GMP  (cytosol)
   Genes: AAA027D23_CDS_1073

8. guanosine:orthophosphate ribosyltransferase, EC 2.4.2.1, 2.4.2.15
   Phosphate + H+ + Guanosine ⇌ Guanine + Ribose 1-phosphate  (cytosol)
   Genes: AAA027D23_CDS_695

9. Adenosine:orthophosphate ribosyltransferase, EC 2.4.2.1
   Phosphate + H+ + Adenosine ⇌ Adenine + Ribose 1-phosphate  (cytosol)
   Genes: AAA027D23_CDS_695

10. AMP:pyrophosphate phosphoribosyltransferase, EC 2.4.2.7, 2.4.2.8
   PRPP + Adenine → PPi + AMP  (cytosol)
   Genes: AAA027D23_CDS_102

11. Deoxyadenosine:orthophosphate ribosyltransferase, EC 2.4.2.1
   Phosphate + H+ + Deoxyadenosine ⇌ Adenine + deoxyribose-1-phosphate  (cytosol)
   Genes: AAA027D23_CDS_695

12. Deoxyinosine:orthophosphate ribosyltransferase, EC 2.4.2.1, 2.4.2.4
   Phosphate + H+ + Deoxyinosine ⇌ HYXN + deoxyribose-1-phosphate  (cytosol)
   Genes: AAA027D23_CDS_695

13. IMP:pyrophosphate phosphoribosyltransferase, EC 2.4.2.8
   PRPP + HYXN → PPi + IMP  (cytosol)
   Genes: AAA027D23_CDS_1073

14. IMP 1,2-hydrolase (decyclizing), EC 2.1.2.3, 3.5.4.10
   H2O + IMP ⇌ FAICAR  (cytosol)
   Genes: AAA027D23_CDS_449 and AAA027D23_CDS_449

15. 10-Formyltetrahydrofolate:5'-phosphoribosyl-5-amino-4-, EC 2.1.2.3
   10-Formyltetrahydrofolate + AICAR ⇌ Tetrahydrofolate + FAICAR  (cytosol)
   Genes: AAA027D23_CDS_449 and AAA027D23_CDS_449

16. 10-Formyltetrahydrofolate:5'-phosphoribosylglycinamide, EC 2.1.2.2
   10-Formyltetrahydrofolate + GAR ⇌ H+ + Tetrahydrofolate + N-Formyl-GAR  (cytosol)
   Genes: AAA027D23_CDS_448

17. IMP:NAD+ oxidoreductase, EC 1.1.1.205
   H2O + NAD + IMP ⇌ NADH + H+ + XMP  (cytosol)
   Genes: AAA027D23_CDS_438 or AAA027D23_CDS_437

18. Xanthosine-5'-phosphate:L-glutamine amido-ligase (AMP-forming), EC 6.3.5.2
   H2O + ATP + L-Glutamine + XMP → PPi + AMP + L-Glutamate + H+ + GMP  (cytosol)
   Genes: AAA027D23_CDS_439

19. IMP:L-aspartate ligase (GDP-forming), EC 6.3.4.4
   GTP + L-Aspartate + IMP → Phosphate + GDP + 2 H+ + Adenylosuccinate  (cytosol)
   Genes: AAA027D23_CDS_1027

20. N6-(1,2-Dicarboxyethyl)AMP AMP-lyase, EC 4.3.2.2
   Adenylosuccinate ⇌ AMP + Fumarate  (cytosol)
   Genes: AAA027D23_CDS_1023

21. 1-(5'-Phosphoribosyl)-5-amino-4-(N-succinocarboxamide)-imidazole, EC 4.3.2.2
   SAICAR ⇌ Fumarate + AICAR  (cytosol)
   Genes: AAA027D23_CDS_1023

22. inosine:orthophosphate ribosyltransferase, EC 2.4.2.1, 2.4.2.15
   Phosphate + H+ + Inosine ⇌ HYXN + Ribose 1-phosphate  (cytosol)
   Genes: AAA027D23_CDS_695

23. XMP:pyrophosphate phosphoribosyltransferase, EC 2.4.2.22, 2.4.2.8
   PRPP + XAN → PPi + XMP  (cytosol)
   Genes: AAA027D23_CDS_1073

24. ATP:GTP 3'-pyrophosphotransferase, EC 2.7.6.5
   ATP + GTP ⇌ AMP + Guanosine 5'-triphosphate,3'-diphosphate  (cytosol)
   Genes: AAA027D23_CDS_103

25. 1-(5-Phosphoribosyl)-5-amino-4-carboxyimidazole:L-aspartate ligase, EC 6.3.2.6
   ATP + L-Aspartate + 5'-Phosphoribosyl-4-carboxy-5-aminoimidazole → ADP + Phosphate + 2 H+ + SAICAR  (cytosol)
   Genes: AAA027D23_CDS_1022

26. ADPribose ribophosphohydrolase, EC 3.6.1.-, 3.6.1.13, 3.6.1.21
   H2O + ADPribose → AMP + ribose-5-phosphate  (cytosol)
   Genes: AAA027D23_CDS_78

27. 1-(5-Phospho-D-ribosyl)-5-amino-4-imidazolecarboxylate carboxy-lyase, EC 4.1.1.21
   H+ + 5'-Phosphoribosyl-4-carboxy-5-aminoimidazole → CO2 + AIR  (cytosol)
   Genes: AAA027D23_CDS_1098

28. dGTP triphosphohydrolase, EC 3.1.5.1
   H2O + dGTP ⇌ H+ + Deoxyguanosine + Triphosphate  (cytosol)
   Genes: AAA027D23_CDS_700

29. 5-Phospho-D-ribosylamine:glycine ligase (ADP-forming), EC 6.3.4.13
   ATP + Glycine + 5-Phosphoribosylamine → ADP + Phosphate + H+ + GAR  (cytosol)
   Genes: AAA027D23_CDS_1024

Genes: AAA027D23_CDS_695, AAA027D23_CDS_449, AAA027D23_CDS_1073, AAA027D23_CDS_103, AAA027D23_CDS_1023, AAA027D23_CDS_1022, AAA027D23_CDS_169, AAA027D23_CDS_78, AAA027D23_CDS_439, AAA027D23_CDS_438, AAA027D23_CDS_437, AAA027D23_CDS_1098, AAA027D23_CDS_102, AAA027D23_CDS_1027, AAA027D23_CDS_448, AAA027D23_CDS_700, AAA027D23_CDS_1024